Pathway: Chloroalkane and chloroalkene degradation - Lactococcus lactis AI06
KEGG pathway llj00625
Organism: Lactococcus lactis AI06 (Prokaryotes > Bacteria > Bacilli > Lactococcus)
Projected from a reference pathway through KEGG orthologs, so not all of it need apply to this organism.
Class: Metabolism > Xenobiotics biodegradation and metabolism

[Reactions]
* trans-3-Chloro-2-propene-1-ol => trans-3-Chloroallyl aldehyde. trans-3-Chloro-2-propene-1-ol + NAD+ <=> trans-3-Chloroallyl aldehyde + NADH + H+ (R05233, EC 1.1.1.1). Catalysed by acetaldehyde dehydrogenase / alcohol dehydrogenase: adhE (LG36_2089); alcohol dehydrogenase, propanol-preferring: adhA (LG36_1764).
* cis-3-Chloro-2-propene-1-ol => cis-3-Chloroallyl aldehyde. cis-3-Chloro-2-propene-1-ol + NAD+ <=> cis-3-Chloroallyl aldehyde + NADH + H+ (R05234, EC 1.1.1.1). Catalysed by acetaldehyde dehydrogenase / alcohol dehydrogenase: adhE; alcohol dehydrogenase, propanol-preferring: adhA.
